De Novo Triacylglycerol Biosynthesis TG(i-19:0/a-21:0/i-15:0) (SMP0147406)

Organism: Mus musculus
Category: Metabolite Pathway / Metabolic

Description
A triglyceride (TG, triacylglycerol, TAG, or triacylglyceride) is an ester derived from glycerol and three fatty acids. Triglycerides are the main constituents of body fat in humans and other animals, as well as vegetable fat. They are also present in the blood to enable the bidirectional transference of adipose fat and blood glucose from the liver, and are a major component of human skin oils. (Wikipedia) De novo biosynthesis of triglycerides is also known as the phosphatidic acid pathway, and it is mainly associated with the liver and adipose tissue. All membrane-localized enzymes are coloured dark green in the image. First, dihydroxyacetone phosphate (or glycerone phosphate) from glycolysis is used by the cytosolic enzyme glycerol-3-phosphate dehydrogenase [NAD(+)] to synthesize sn-glycerol 3-phosphate. Second, the mitochondrial outer membrane enzyme glycerol-3-phosphate acyltransferase esterifies an acyl-group to the sn-1 position of sn-glycerol 3-phosphate to form 1-acyl-sn-glycerol 3-phosphate (lysophosphatidic acid or LPA). The next three steps are localized to the endoplasmic reticulum membrane. The enzyme 1-acyl-sn-glycerol-3-phosphate acyltransferase converts LPA into phosphatidic acid (1,2-diacyl-sn-glycerol 3-phosphate) by esterifying an acyl-group to the sn-2 position of the glycerol backbone. Next, magnesium-dependent phosphatidate phosphatase catalyzes the conversion of phosphatidic acid into diacylglycerol. Last, the enzyme diacylglycerol O-acyltransferase synthesizes triacylglycerol from diacylglycerol and a fatty acyl-CoA.

Reactions among these elements
1. Dihydroxyacetone phosphate + NADH => Glycerol 3-phosphate + NAD; enzyme: Glycerol-3-phosphate dehydrogenase [NAD(+)], cytoplasmic (Gpd1)
2. Isononadecanoyl-CoA + Glycerol 3-phosphate => Coenzyme A + LysoPA(i-19:0/0:0); enzyme: Glycerol-3-phosphate acyltransferase (Gpam), glycerol-3-phosphate acyltransferase
3. LysoPA(i-19:0/0:0) + Anteisoheneicosanoyl-CoA => Coenzyme A + PA(i-19:0/a-21:0); enzyme: 1-Acyl-sn-glycerol-3-phosphate acyltransferase
4. PA(i-19:0/a-21:0) + Water => DG(i-19:0/a-21:0/0:0) + Phosphate; enzyme: Phosphatidate phosphatase
5. DG(i-19:0/a-21:0/0:0) + Isopentadecanoyl-CoA => TG(i-19:0/a-21:0/i-15:0) + Coenzyme A; enzyme: Diacylglycerol O-acyltransferase

Proteins
Glycerol-3-phosphate dehydrogenase [NAD(+)], cytoplasmic (Gpd1, P13707)

Metabolites
Anteisoheneicosanoyl-CoA; Coenzyme A; DG(i-19:0/a-21:0/0:0); Dihydroxyacetone phosphate; Glycerol 3-phosphate; Hydrogen Ion; Isononadecanoyl-CoA; Isopentadecanoyl-CoA; LysoPA(i-19:0/0:0); NAD; NADH; PA(i-19:0/a-21:0); Phosphate; TG(i-19:0/a-21:0/i-15:0); Water

References
PMID 3027100, PMID 3755721, PMID 3015943, PMID 1721057, PMID 16682971, PMID 16141072, PMID 9299423, PMID 14656967, PMID 15367102, PMID 11792863, PMID 11138012, PMID 9789033